Cardiolipin Biosynthesis CL(22:5(4Z,7Z,10Z,13Z,16Z)/14:0/18:0/18:4(6Z,9Z,12Z,15Z)) (SMP0673242)

Organism: Rattus norvegicus
Category: Metabolite Pathway / Metabolic
Propagated by homology from SMP022959

Summary:
Cardiolipin (CL) is an important component of the inner mitochondrial membrane where it constitutes about 20% of the total lipid composition. It is essential for the optimal function of numerous enzymes that are involved in mitochondrial energy metabolism (Wikipedia). Cardiolipin biosynthesis occurs mainly in the mitochondria, but there also exists an alternative synthesis route for CDP-diacylglycerol that takes place in the endoplasmic reticulum. This second route may supplement this pathway. All membrane-localized enzymes are coloured dark green in the image. First, dihydroxyacetone phosphate (or glycerone phosphate) from glycolysis is used by the cytosolic enzyme glycerol-3-phosphate dehydrogenase [NAD(+)] to synthesize sn-glycerol 3-phosphate. Second, the mitochondrial outer membrane enzyme glycerol-3-phosphate acyltransferase esterifies an acyl-group to the sn-1 position of sn-glycerol 3-phosphate to form 1-acyl-sn-glycerol 3-phosphate (lysophosphatidic acid or LPA). Third, the enzyme 1-acyl-sn-glycerol-3-phosphate acyltransferase converts LPA into phosphatidic acid (PA or 1,2-diacyl-sn-glycerol 3-phosphate) by esterifying an acyl-group to the sn-2 position of the glycerol backbone. PA is then transferred to the inner mitochondrial membrane to continue cardiolipin synthesis. Fourth, magnesium-dependent phosphatidate cytidylyltransferase catalyzes the conversion of PA into CDP-diacylglycerol. Fifth, CDP-diacylglycerol--glycerol-3-phosphate 3-phosphatidyltransferase synthesizes phosphatidylglycerophosphate (PGP). Sixth, phosphatidylglycerophosphatase and protein-tyrosine phosphatase dephosphorylates PGP to form phosphatidylglycerol (PG). Last, cardiolipin synthase catalyzes the synthesis of cardiolipin by transferring a phosphatidyl group from a second CDP-diacylglycerol to PG. It requires a divalent metal cation cofactor.

References:
PMID 15057822, PMID 22673903, PMID 15489334, PMID 15632090